43771.9 (emmamglass/Bacterial_Pathogens_GENRE_Database): Aminoacyl-tRNA biosynthesis
Organism: Corynebacterium urealyticum
19 reactions and 27 genes.
The model file names no subsystems; reactions are grouped by the subsystem or pathway that their identifiers have in BiGG, VMH, KEGG or MetaCyc, so a group may be only a fragment of its pathway.
Gene identifiers with a prefix, such as cur:cu0692, appear to be sequence matches in KEGG and can belong to other species.

1. Arginyl-tRNA synthetase, EC 6.1.1.19
   L-Arginine + tRNA(Arg) + ATP <-> L-Arginyl-tRNA + PPi + AMP + H+  (cytosol)
   Genes: cur:cu0692

2. L-Tryptophan -tRNA(Trp) ligase (AMP-forming), EC 6.1.1.2
   L-Tryptophan + tRNA(Trp) + ATP <-> L-Tryptophanyl-tRNA(Trp) + PPi + AMP + H+  (cytosol)
   Genes: mtuh:I917_23420 or cur:cu0429

3. L-Phenylalanine:tRNA(Ala) ligase (AMP-forming), EC 6.1.1.20
   L-Phenylalanine + tRNA(Phe) + ATP <-> L-Phenylalanyl-tRNA(Phe) + PPi + AMP + H+  (cytosol)
   Genes: cur:cu1118 or cur:cu1119 or kit:CFP65_1165

4. L-Lysine:tRNALys ligase (AMP-forming), EC 6.1.1.6
   L-Lysine + tRNA(Lys) + ATP <-> L-Lysyl-tRNA + PPi + AMP  (cytosol)
   Genes: cur:cu1689

5. L-Tyrosine:tRNA(Tyr) ligase (AMP-forming), EC 6.1.1.1
   L-Tyrosine + tRNA(Tyr) + ATP <-> L-Tyrosyl-tRNA(Tyr) + PPi + AMP + H+  (cytosol)
   Genes: cur:cu1101 or mbc:MYB_02065

6. Glycine:tRNA(Gly) ligase (AMP-forming), EC 6.1.1.14
   tRNA(Gly) + ATP + Glycine <-> Glycyl-tRNA(Gly) + PPi + AMP + H+  (cytosol)
   Genes: cur:cu1323

7. L-Methionine:tRNAMet ligase (AMP-forming), EC 6.1.1.10
   tRNA(Met) + ATP + L-Methionine <-> PPi + AMP + H+ + L-Methionyl-tRNA  (cytosol)
   Genes: cur:cu0560

8. L-Cysteine:tRNA(Cys) ligase (AMP-forming), EC 6.1.1.16
   tRNA(Cys) + ATP + L-Cysteine <-> L-Cysteinyl-tRNA(Cys) + PPi + AMP + H+  (cytosol)
   Genes: alv:Alvin_0438 or cur:cu1671 or tbh:Tbon_13285

9. L-Proline:tRNA(Pro) ligase (AMP-forming), EC 6.1.1.15
   tRNA(Pro) + ATP + L-Proline <-> L-Prolyl-tRNA(Pro) + PPi + AMP + 2 H+  (cytosol)
   Genes: cur:cu0845

10. Isoleucyl-tRNA synthetase, EC 6.1.1.5
   tRNA(Ile) + ATP + L-Isoleucine <-> L-Isoleucyl-tRNA(Ile) + PPi + AMP + H+  (cytosol)
   Genes: cur:cu1195 or gxl:H845_2502

11. L-Serine:tRNA(Ser) ligase (AMP-forming), EC 6.1.1.11
   tRNA(Ser) + ATP + L-Serine <-> L-Seryl-tRNA(Ser) + PPi + AMP + 2 H+  (cytosol)
   Genes: cur:cu0138

12. Alanine---Trna Ligase, EC 6.1.1.7
   tRNA(Ala) + ATP + L-Alanine <-> L-Alanyl-tRNA + PPi + AMP + H+  (cytosol)
   Genes: cur:cu0952

13. L-Valine:tRNAVal ligase (AMP-forming), EC 6.1.1.9
   tRNA(Val) + ATP + L-Valine <-> L-Valyl-tRNA(Val) + PPi + AMP + H+  (cytosol)
   Genes: cur:cu1375

14. L-Threonine:tRNA(Thr) ligase (AMP-forming), EC 6.1.1.3
   tRNA(Thr) + ATP + L-Threonine <-> L-Threonyl-tRNA(Thr) + PPi + AMP + 2 H+  (cytosol)
   Genes: cur:cu0925

15. Histidyl-tRNA synthetase, EC 6.1.1.21
   tRNA(His) + ATP + L-Histidine <-> L-Histidyl-tRNA(His) + PPi + AMP + H+  (cytosol)
   Genes: cur:cu0947

16. L-Leucine:tRNA(Leu) ligase (AMP-forming), EC 6.1.1.4
   tRNA(Leu) + ATP + L-Leucine <-> L-Leucyl-tRNA + PPi + AMP + H+  (cytosol)
   Genes: cur:cu1996

17. Aspartyl-tRNA synthetase, EC 6.1.1.12, 6.1.1.23
   tRNA(Asp) + ATP + L-Aspartate <-> L-Aspartyl-tRNA(Asp) + PPi + AMP + H+  (cytosol)
   Genes: cur:cu0949

18. Glu-Trna(Gln):L-Glutamine Amido-Ligase(Adp-Forming), EC 6.3.5.7
   Glu-tRNA(Gln) + H2O + ATP + L-Glutamine <-> Gln-tRNA(Gln) + ADP + Phosphate + L-Glutamate + H+  (cytosol)
   Genes: cur:cu0735 or cur:cu0734 or cur:cu0739

19. Asp-tRNA(Asn):L-glutamine amido-ligase (ADP-forming), EC 6.3.5.6
   Asn-tRNA(Asn) + ADP + Phosphate + L-Glutamate + 2 H+ <-> Asp-tRNA(Asn) + H2O + ATP + L-Glutamine  (cytosol)
   Genes: cur:cu0735 or cur:cu0734 or cur:cu0739